One subsystem of GCA_006742065.1 (dienerlab/2026_strain_course), a genome-scale metabolic model of an organism or community that the file does not name: 3 reactions and 4 genes.

reaction | equation | compartment | EC | gene rule | PMID
dTTP:alpha-D-glucose-1-phosphate thymidylyltransferase | Glucose-1-phosphate + TTP ⇌ PPi + dTDPglucose | cytosol | 2.7.7.24 | AP019716_1_3206 | -
dTDPglucose 4,6-hydro-lyase | dTDPglucose → H2O + dTDP-4-oxo-6-deoxy-D-glucose | cytosol | 4.2.1.46 | AP019716_1_3204 | -
dTDP-3-amino-3,6-dideoxy-alpha-D-glucopyranose:2-oxoglutarate aminotransferase | L-Glutamate + dTDP-3-oxo-6-deoxy-D-glucose ⇌ 2-Oxoglutarate + dTDP-3-amino-3,6-dideoxy-D-glucose | cytosol | 2.6.1.89 | AP019716_1_3327 or AP019717_1_597 | -

Subsystem: dTDP-3-acetamido-3,6-dideoxy-alpha-D-glucose biosynthesis